# Cardiolipin Biosynthesis CL(i-12:0/13:0/19:0/20:0) (SMP0305927)

Organism: Mus musculus
Category: Metabolite Pathway / Metabolic

## Reactions among these elements
1. Dihydroxyacetone phosphate + NADH => Glycerol 3-phosphate + NAD; enzyme: Glycerol-3-phosphate dehydrogenase [NAD(+)], cytoplasmic (Gpd1)
2. Isododecanoyl-CoA + Glycerol 3-phosphate => Coenzyme A + LysoPA(i-12:0/0:0); enzyme: Glycerol-3-phosphate acyltransferase

## Proteins
Glycerol-3-phosphate dehydrogenase [NAD(+)], cytoplasmic (Gpd1, P13707); Glycerol-3-phosphate dehydrogenase [NAD(+)], cytoplasmic (Gpd1, Q5DTS5); 1-Acyl-sn-glycerol-3-phosphate acyltransferase epsilon (Agpat5, Q9D1E8); 1-acyl-sn-glycerol-3-phosphate acyltransferase epsilon (Agpat5, Q8CGN6); Phosphatidate cytidylyltransferase 2 (Cds2, Q99L43); Phosphatidate cytidylyltransferase 2 (Cds2, Q6NSU1); CDP-diacylglycerol--glycerol-3-phosphate 3-phosphatidyltransferase, mitochondrial (Pgs1, Q8BHF7); CDP-diacylglycerol--glycerol-3-phosphate 3-phosphatidyltransferase, mitochondrial (Pgs1, Q8R4R7); Phosphatidylglycerophosphatase and protein-tyrosine phosphatase 1 (Ptpmt1, Q66GT5); Phosphatidylglycerophosphatase and protein-tyrosine phosphatase 1 (Ptpmt1, Q9D622); Glycerol-3-phosphate acyltransferase; Cardiolipin synthase

## Genes in the diagram
Gpam, Crls1

## Metabolites
Coenzyme A; Cytidine monophosphate; Cytidine triphosphate; Dihydroxyacetone phosphate; Glycerol 3-phosphate; Hydrogen Ion; Isododecanoyl-CoA; LysoPA(i-12:0/0:0); NAD; NADH; PG(16:0/16:0); Phosphate; Pyrophosphate; Tridecanoyl-CoA; Water

## Description
Cardiolipin (CL) is an important component of the inner mitochondrial membrane where it constitutes about 20% of the total lipid composition. It is essential for the optimal function of numerous enzymes that are involved in mitochondrial energy metabolism (Wikipedia). Cardiolipin biosynthesis occurs mainly in the mitochondria, but there also exists an alternative synthesis route for CDP-diacylglycerol that takes place in the endoplasmic reticulum. This second route may supplement this pathway. All membrane-localized enzymes are coloured dark green in the image. First, dihydroxyacetone phosphate (or glycerone phosphate) from glycolysis is used by the cytosolic enzyme glycerol-3-phosphate dehydrogenase [NAD(+)] to synthesize sn-glycerol 3-phosphate. Second, the mitochondrial outer membrane enzyme glycerol-3-phosphate acyltransferase esterifies an acyl-group to the sn-1 position of sn-glycerol 3-phosphate to form 1-acyl-sn-glycerol 3-phosphate (lysophosphatidic acid or LPA). Third, the enzyme 1-acyl-sn-glycerol-3-phosphate acyltransferase converts LPA into phosphatidic acid (PA or 1,2-diacyl-sn-glycerol 3-phosphate) by esterifying an acyl-group to the sn-2 position of the glycerol backbone. PA is then transferred to the inner mitochondrial membrane to continue cardiolipin synthesis. Fourth, magnesium-dependent phosphatidate cytidylyltransferase catalyzes the conversion of PA into CDP-diacylglycerol. Fifth, CDP-diacylglycerol--glycerol-3-phosphate 3-phosphatidyltransferase synthesizes phosphatidylglycerophosphate (PGP). Sixth, phosphatidylglycerophosphatase and protein-tyrosine phosphatase dephosphorylates PGP to form phosphatidylglycerol (PG). Last, cardiolipin synthase catalyzes the synthesis of cardiolipin by transferring a phosphatidyl group from a second CDP-diacylglycerol to PG. It requires a divalent metal cation cofactor.

## References
PMID 3027100, PMID 3755721, PMID 3015943, PMID 1721057, PMID 16682971, PMID 16141072